# De Novo Triacylglycerol Biosynthesis TG(14:0/18:2(9Z,12Z)/22:5(4Z,7Z,10Z,13Z,16Z)) (SMP0016619, PW017494)

Organism: Homo sapiens
Category: Metabolic

## Summary
A triglyceride (TG, triacylglycerol, TAG, or triacylglyceride) is an ester derived from glycerol and three fatty acids. Triglycerides are the main constituents of body fat in humans and other animals, as well as vegetable fat. They are also present in the blood to enable the bidirectional transference of adipose fat and blood glucose from the liver, and are a major component of human skin oils. (Wikipedia) De novo biosynthesis of triglycerides is also known as the phosphatidic acid pathway, and it is mainly associated with the liver and adipose tissue. All membrane-localized enzymes are coloured dark green in the image. First, dihydroxyacetone phosphate (or glycerone phosphate) from glycolysis is used by the cytosolic enzyme glycerol-3-phosphate dehydrogenase [NAD(+)] to synthesize sn-glycerol 3-phosphate. Second, the mitochondrial outer membrane enzyme glycerol-3-phosphate acyltransferase esterifies an acyl-group to the sn-1 position of sn-glycerol 3-phosphate to form 1-acyl-sn-glycerol 3-phosphate (lysophosphatidic acid or LPA). The next three steps are localized to the endoplasmic reticulum membrane. The enzyme 1-acyl-sn-glycerol-3-phosphate acyltransferase converts LPA into phosphatidic acid (1,2-diacyl-sn-glycerol 3-phosphate) by esterifying an acyl-group to the sn-2 position of the glycerol backbone. Next, magnesium-dependent phosphatidate phosphatase catalyzes the conversion of phosphatidic acid into diacylglycerol. Last, the enzyme diacylglycerol O-acyltransferase synthesizes triacylglycerol from diacylglycerol and a fatty acyl-CoA.

## Proteins
Glycerol-3-phosphate acyltransferase 1, mitochondrial (GPAM, Q9HCL2); Glycerol-3-phosphate dehydrogenase [NAD(+)], cytoplasmic (GPD1, P21695); 1-acyl-sn-glycerol-3-phosphate acyltransferase alpha (AGPAT1, Q99943); Diacylglycerol O-acyltransferase 1 (DGAT1, O75907); Phosphatidate phosphatase LPIN1 (LPIN1, Q14693)

## Metabolites
Coenzyme A; DG(14:0/18:2(9Z,12Z)/0:0); Dihydroxyacetone phosphate; Glycerol 3-phosphate; Hydrogen Ion; LPA(14:0/0:0); Linoleoyl-CoA; NAD; NADH; Osbondoyl-CoA; PA(14:0/18:2(9Z,12Z)); Phosphate; TG(14:0/18:2(9Z,12Z)/22:5(4Z,7Z,10Z,13Z,16Z)); Tetradecanoyl-CoA; Water

## Reactions and transport
1. NADH + Dihydroxyacetone phosphate + Hydrogen Ion => NAD + Glycerol 3-phosphate; catalyst: Glycerol-3-phosphate dehydrogenase [NAD(+)], cytoplasmic (GPD1)
2. Tetradecanoyl-CoA + Glycerol 3-phosphate => Coenzyme A + LPA(14:0/0:0); catalyst: Glycerol-3-phosphate acyltransferase 1, mitochondrial (GPAM)
3. Linoleoyl-CoA + LPA(14:0/0:0) => Coenzyme A + PA(14:0/18:2(9Z,12Z)); catalyst: 1-acyl-sn-glycerol-3-phosphate acyltransferase alpha (AGPAT1)
4. Water + PA(14:0/18:2(9Z,12Z)) => DG(14:0/18:2(9Z,12Z)/0:0) + Phosphate; catalyst: Phosphatidate phosphatase LPIN1 (LPIN1)
5. Osbondoyl-CoA + DG(14:0/18:2(9Z,12Z)/0:0) => Coenzyme A + TG(14:0/18:2(9Z,12Z)/22:5(4Z,7Z,10Z,13Z,16Z)); catalyst: Diacylglycerol O-acyltransferase 1 (DGAT1)

## Linked pathways
Glycolysis via Dihydroxyacetone phosphate

## References
PMID 18238778, PMID 21873652, PMID 16214399, PMID 8944226, PMID 24549054, PMID 7772607, PMID 14702039, PMID 17974005